One subsystem of Path2Models BMID000000142194, a genome-scale metabolic model of Methylophaga sp. (strain JAM1): 1 reaction and 2 genes.
The model assigns no subsystems; reactions are grouped by the KEGG pathway of their KEGG reaction, so a group may be only a fragment of its pathway. Arrows are two-way because the pipeline did not curate directions.

1. Palmitoyl-CoA hydrolase, EC 3.1.2.2, 3.1.2.22
   H2O + palmitoyl-CoA <-> H(+) + palmitate + CoA  (intracellular)
   Genes: Q7A_1749 or Q7A_2190

Genes: Q7A_1749, Q7A_2190

Subsystem: Fatty acid elongation